One subsystem of ecModel_batch (SysBioChalmers/EnzymeConstrained_humanModels), a genome-scale metabolic model of Homo sapiens: 221 reactions and 104 genes (part 1 of 2).

1. HMR_8224
   acetyl-CoA + GD3 => 9-O-acetylated-GD3 + CoA  (cytosol)
   Genes: SLC33A1

2. HMR_8227
   acetyl-CoA + GT3 => 9-O-acetylated-GT3 + CoA  (cytosol)
   Genes: SLC33A1

3. (arm)
   ceramide pool + PC-LD pool => pmet_HMR_0735  (Golgi apparatus)
   Genes: SGMS2 or SGMS1

4. (No1)
   pmet_HMR_0735 [Golgi apparatus] + 0.00017921 prot_Q8NHU3 [extracellular] => SM pool [Golgi apparatus] + 1,2-diacylglycerol-LD-PC pool [Golgi apparatus]
   Genes: SGMS2

5. (No2)
   pmet_HMR_0735 [Golgi apparatus] + 0.00017921 prot_Q86VZ5 [extracellular] => SM pool [Golgi apparatus] + 1,2-diacylglycerol-LD-PC pool [Golgi apparatus]
   Genes: SGMS1

6. (No1)
   H+ [cytosol] + palmitoyl-CoA [cytosol] + serine [cytosol] + 0.00024155 prot_O15269 [extracellular] + 0.00024155 prot_O15270 [extracellular] + 0.00024155 prot_Q9NUV7 [extracellular] => 3-dehydrosphinganine [cytosol] + CO2 [cytosol] + CoA [cytosol]
   Genes: SPTLC1 and SPTLC2 and SPTLC3

7. (No1)
   3-dehydrosphinganine [cytosol] + H+ [cytosol] + NADPH [cytosol] + 0.00025961 prot_Q06136 [extracellular] => NADP+ [cytosol] + sphinganine [cytosol]
   Genes: KDSR

8. (arm)
   ATP + sphinganine => pmet_HMR_0744  (cytosol)
   Genes: SPHK2 or DBP or SPHK1

9. (No1)
   pmet_HMR_0744 [cytosol] + 0.0065053 prot_Q9NRA0 [extracellular] => ADP [cytosol] + H+ [cytosol] + sphinganine-1-phosphate [cytosol]
   Genes: SPHK2

10. (arm)
   H2O + sphinganine-1-phosphate => pmet_HMR_0746  (cytosol)
   Genes: PLPP1 or LPIN2 or LPIN3 or LPIN1 or PLPP2 or PLPP3

11. (No1)
   pmet_HMR_0746 [cytosol] + 7.8468e-07 prot_O14494 [extracellular] => Pi [cytosol] + sphinganine [cytosol]
   Genes: PLPP1

12. (arm)
   sphinganine + acyl-CoA pool => pmet_HMR_0750  (cytosol)
   Genes: CERS4 or CERS5 or CERS2 or CERS6 or CERS1

13. (No1)
   pmet_HMR_0750 [cytosol] + 0.0046922 prot_Q9HA82 [extracellular] => CoA [cytosol] + dihydroceramide pool [cytosol] + H+ [cytosol]
   Genes: CERS4

14. (arm)
   dihydroceramide pool + H2O => pmet_HMR_0753  (cytosol)
   Genes: ACER3 or ASAH1 or ACER2

15. (No1)
   1.6614e-07 prot_Q9NUN7 [extracellular] + pmet_HMR_0753 [cytosol] => sphinganine [cytosol] + fatty acid pool [cytosol]
   Genes: ACER3

16. (reversible) (arm)
   sphinganine + fatty acid pool => pmet_HMR_0753_REV  (cytosol)
   Genes: ACER3 or ASAH1 or ACER2

17. (reversible) (No1)
   1.6614e-07 prot_Q9NUN7 [extracellular] + pmet_HMR_0753_REV [cytosol] => dihydroceramide pool [cytosol] + H2O [cytosol]
   Genes: ACER3

18. (No1)
   dihydroceramide pool [cytosol] + H+ [cytosol] + NADPH [cytosol] + O2 [cytosol] + 0.00079365 prot_O15121 [extracellular] => ceramide pool [cytosol] + 2 H2O [cytosol] + NADP+ [cytosol]
   Genes: DEGS1

19. (arm)
   ceramide pool + PC-LD pool => pmet_HMR_0736  (cytosol)
   Genes: SGMS2 or SGMS1

20. (No1)
   0.00017921 prot_Q8NHU3 [extracellular] + pmet_HMR_0736 [cytosol] => 1,2-diacylglycerol-LD-PC pool [cytosol] + SM pool [cytosol]
   Genes: SGMS2

21. HMR_8245
   H2O + SM pool => sphingosylphosphorylcholine + fatty acid pool  (cytosol)

22. (arm)
   H2O + sphingosylphosphorylcholine => pmet_HMR_8246  (cytosol)
   Genes: SMPD2 or SMPD4 or SMPD1

23. (No1)
   6.193e-07 prot_O60906 [extracellular] + pmet_HMR_8246 [cytosol] => H+ [cytosol] + phosphocholine [cytosol] + sphingosine [cytosol]
   Genes: SMPD2

24. (arm)
   ATP + sphingosine => pmet_HMR_0773  (cytosol)
   Genes: SPHK2 or DBP or SPHK1

25. (No1)
   0.0065053 prot_Q9NRA0 [extracellular] + pmet_HMR_0773 [cytosol] => ADP [cytosol] + H+ [cytosol] + sphingosine-1-phosphate [cytosol]
   Genes: SPHK2

26. (arm)
   H2O + sphingosine-1-phosphate => pmet_HMR_0775  (cytosol)
   Genes: PLPP1 or LPIN2 or LPIN3 or LPIN1 or PLPP2 or PLPP3

27. (No1)
   7.8468e-07 prot_O14494 [extracellular] + pmet_HMR_0775 [cytosol] => Pi [cytosol] + sphingosine [cytosol]
   Genes: PLPP1

28. (No2)
   7.8468e-07 prot_Q92539 [extracellular] + pmet_HMR_0775 [cytosol] => Pi [cytosol] + sphingosine [cytosol]
   Genes: LPIN2

29. (No3)
   7.8468e-07 prot_Q9BQK8 [extracellular] + pmet_HMR_0775 [cytosol] => Pi [cytosol] + sphingosine [cytosol]
   Genes: LPIN3

30. (No4)
   7.8468e-07 prot_Q14693 [extracellular] + pmet_HMR_0775 [cytosol] => Pi [cytosol] + sphingosine [cytosol]
   Genes: LPIN1

31. (No5)
   7.8468e-07 prot_O43688 [extracellular] + pmet_HMR_0775 [cytosol] => Pi [cytosol] + sphingosine [cytosol]
   Genes: PLPP2

32. (No6)
   7.8468e-07 prot_O14495 [extracellular] + pmet_HMR_0775 [cytosol] => Pi [cytosol] + sphingosine [cytosol]
   Genes: PLPP3

33. (No1)
   sphingosine-1-phosphate [cytosol] + 4.6529e-06 prot_O95470 [extracellular] => ethanolamine-phosphate [cytosol] + hexadecenal [cytosol]
   Genes: SGPL1

34. (No1)
   ethanolamine-phosphate [cytosol] + hexadecanal [cytosol] + 4.6529e-06 prot_O95470 [extracellular] => sphinganine-1-phosphate [cytosol]
   Genes: SGPL1

35. HMR_0781, EC 1.3.1.27
   H+ + hexadecenal + NADPH => hexadecanal + NADP+  (cytosol)

36. (No2)
   0.0065053 prot_Q10586 [extracellular] + pmet_HMR_0773 [cytosol] => ADP [cytosol] + H+ [cytosol] + sphingosine-1-phosphate [cytosol]
   Genes: DBP

37. (No3)
   0.0065053 prot_Q9NYA1 [extracellular] + pmet_HMR_0773 [cytosol] => ADP [cytosol] + H+ [cytosol] + sphingosine-1-phosphate [cytosol]
   Genes: SPHK1

38. (No2)
   6.193e-07 prot_Q9NXE4 [extracellular] + pmet_HMR_8246 [cytosol] => H+ [cytosol] + phosphocholine [cytosol] + sphingosine [cytosol]
   Genes: SMPD4

39. (No3)
   6.193e-07 prot_P17405 [extracellular] + pmet_HMR_8246 [cytosol] => H+ [cytosol] + phosphocholine [cytosol] + sphingosine [cytosol]
   Genes: SMPD1

40. (arm)
   H2O + SM pool => pmet_HMR_0795  (cytosol)
   Genes: SMPD2 or SMPD4 or SMPD1

41. (No1)
   pmet_HMR_0795 [cytosol] + 6.193e-07 prot_O60906 [extracellular] => ceramide pool [cytosol] + H+ [cytosol] + phosphocholine [cytosol]
   Genes: SMPD2

42. (arm)
   ceramide pool + CoA + H+ => pmet_HMR_0758  (cytosol)
   Genes: CERS4 or CERS5 or CERS2 or CERS6 or CERS1

43. (No1)
   0.0046922 prot_Q9HA82 [extracellular] + pmet_HMR_0758 [cytosol] => sphingosine [cytosol] + acyl-CoA pool [cytosol]
   Genes: CERS4

44. (No2)
   0.0046922 prot_Q8N5B7 [extracellular] + pmet_HMR_0758 [cytosol] => sphingosine [cytosol] + acyl-CoA pool [cytosol]
   Genes: CERS5

45. (No3)
   0.0046922 prot_Q96G23 [extracellular] + pmet_HMR_0758 [cytosol] => sphingosine [cytosol] + acyl-CoA pool [cytosol]
   Genes: CERS2

46. (No4)
   0.0046922 prot_Q6ZMG9 [extracellular] + pmet_HMR_0758 [cytosol] => sphingosine [cytosol] + acyl-CoA pool [cytosol]
   Genes: CERS6

47. (No5)
   0.0046922 prot_P27544 [extracellular] + pmet_HMR_0758 [cytosol] => sphingosine [cytosol] + acyl-CoA pool [cytosol]
   Genes: CERS1

48. (No1)
   ATP [cytosol] + ceramide pool [cytosol] + 0.00029219 prot_Q8TCT0 [extracellular] => ADP [cytosol] + ceramide-1P pool [cytosol] + H+ [cytosol]
   Genes: CERK

49. (arm)
   ceramide-1P pool + H2O => pmet_HMR_0767  (cytosol)
   Genes: PLPP1 or LPIN2 or PLPPR2 or PLPPR3 or LPIN3 or LPIN1 or PLPP2 or PLPP5 or PLPP3 or PLPP4

50. (No1)
   7.8468e-07 prot_O14494 [extracellular] + pmet_HMR_0767 [cytosol] => ceramide pool [cytosol] + Pi [cytosol]
   Genes: PLPP1

51. (No1)
   ceramide pool [cytosol] + UDP-glucose [cytosol] + 0.10322 prot_Q16739 [extracellular] => glucosylceramide pool [cytosol] + H+ [cytosol] + UDP [cytosol]
   Genes: UGCG

52. (arm)
   glucosylceramide pool + H2O => pmet_HMR_0762  (cytosol)
   Genes: GBA2 or GBA1

53. (No1)
   pmet_HMR_0762 [cytosol] + 7.9365e-06 prot_Q9HCG7 [extracellular] => ceramide pool [cytosol] + glucose [cytosol]
   Genes: GBA2

54. (No2)
   pmet_HMR_0762 [cytosol] + 7.9365e-06 prot_P04062 [extracellular] => ceramide pool [cytosol] + glucose [cytosol]
   Genes: GBA1

55. (No2)
   7.8468e-07 prot_Q92539 [extracellular] + pmet_HMR_0767 [cytosol] => ceramide pool [cytosol] + Pi [cytosol]
   Genes: LPIN2

56. (No3)
   pmet_HMR_0767 [cytosol] + 7.8468e-07 prot_Q96GM1 [extracellular] => ceramide pool [cytosol] + Pi [cytosol]
   Genes: PLPPR2

57. (No4)
   pmet_HMR_0767 [cytosol] + 7.8468e-07 prot_Q6T4P5 [extracellular] => ceramide pool [cytosol] + Pi [cytosol]
   Genes: PLPPR3

58. (No5)
   7.8468e-07 prot_Q9BQK8 [extracellular] + pmet_HMR_0767 [cytosol] => ceramide pool [cytosol] + Pi [cytosol]
   Genes: LPIN3

59. (No6)
   7.8468e-07 prot_Q14693 [extracellular] + pmet_HMR_0767 [cytosol] => ceramide pool [cytosol] + Pi [cytosol]
   Genes: LPIN1

60. (No7)
   7.8468e-07 prot_O43688 [extracellular] + pmet_HMR_0767 [cytosol] => ceramide pool [cytosol] + Pi [cytosol]
   Genes: PLPP2

61. (No8)
   pmet_HMR_0767 [cytosol] + 7.8468e-07 prot_Q8NEB5 [extracellular] => ceramide pool [cytosol] + Pi [cytosol]
   Genes: PLPP5

62. (No9)
   7.8468e-07 prot_O14495 [extracellular] + pmet_HMR_0767 [cytosol] => ceramide pool [cytosol] + Pi [cytosol]
   Genes: PLPP3

63. (No10)
   pmet_HMR_0767 [cytosol] + 7.8468e-07 prot_Q5VZY2 [extracellular] => ceramide pool [cytosol] + Pi [cytosol]
   Genes: PLPP4

64. (No2)
   pmet_HMR_0795 [cytosol] + 6.193e-07 prot_Q9NXE4 [extracellular] => ceramide pool [cytosol] + H+ [cytosol] + phosphocholine [cytosol]
   Genes: SMPD4

65. (No3)
   pmet_HMR_0795 [cytosol] + 6.193e-07 prot_P17405 [extracellular] => ceramide pool [cytosol] + H+ [cytosol] + phosphocholine [cytosol]
   Genes: SMPD1

66. (No2)
   0.00017921 prot_Q86VZ5 [extracellular] + pmet_HMR_0736 [cytosol] => 1,2-diacylglycerol-LD-PC pool [cytosol] + SM pool [cytosol]
   Genes: SGMS1

67. (No1)
   dihydroceramide pool [cytosol] + NADP+ [cytosol] + 0.00079365 prot_O15121 [extracellular] => ceramide pool [cytosol] + H+ [cytosol] + NADPH [cytosol]
   Genes: DEGS1

68. (No1)
   dihydroceramide pool [cytosol] + FAD [cytosol] + 0.00079365 prot_O15121 [extracellular] => ceramide pool [cytosol] + FADH2 [cytosol]
   Genes: DEGS1

69. (reversible) (No2)
   3.0466e-05 prot_Q13510 [extracellular] + pmet_HMR_0753_REV [cytosol] => dihydroceramide pool [cytosol] + H2O [cytosol]
   Genes: ASAH1

70. (reversible) (No3)
   3.0466e-05 prot_Q5QJU3 [extracellular] + pmet_HMR_0753_REV [cytosol] => dihydroceramide pool [cytosol] + H2O [cytosol]
   Genes: ACER2

71. (No2)
   pmet_HMR_0753 [cytosol] + 3.0466e-05 prot_Q13510 [extracellular] => sphinganine [cytosol] + fatty acid pool [cytosol]
   Genes: ASAH1

72. (No3)
   pmet_HMR_0753 [cytosol] + 3.0466e-05 prot_Q5QJU3 [extracellular] => sphinganine [cytosol] + fatty acid pool [cytosol]
   Genes: ACER2

73. (No2)
   pmet_HMR_0750 [cytosol] + 0.0046922 prot_Q8N5B7 [extracellular] => CoA [cytosol] + dihydroceramide pool [cytosol] + H+ [cytosol]
   Genes: CERS5

74. (No3)
   pmet_HMR_0750 [cytosol] + 0.0046922 prot_Q96G23 [extracellular] => CoA [cytosol] + dihydroceramide pool [cytosol] + H+ [cytosol]
   Genes: CERS2

75. (No4)
   pmet_HMR_0750 [cytosol] + 0.0046922 prot_Q6ZMG9 [extracellular] => CoA [cytosol] + dihydroceramide pool [cytosol] + H+ [cytosol]
   Genes: CERS6

76. (No5)
   pmet_HMR_0750 [cytosol] + 0.0046922 prot_P27544 [extracellular] => CoA [cytosol] + dihydroceramide pool [cytosol] + H+ [cytosol]
   Genes: CERS1

77. (No2)
   pmet_HMR_0746 [cytosol] + 7.8468e-07 prot_Q92539 [extracellular] => Pi [cytosol] + sphinganine [cytosol]
   Genes: LPIN2

78. (No3)
   pmet_HMR_0746 [cytosol] + 7.8468e-07 prot_Q9BQK8 [extracellular] => Pi [cytosol] + sphinganine [cytosol]
   Genes: LPIN3

79. (No4)
   pmet_HMR_0746 [cytosol] + 7.8468e-07 prot_Q14693 [extracellular] => Pi [cytosol] + sphinganine [cytosol]
   Genes: LPIN1

80. (No5)
   pmet_HMR_0746 [cytosol] + 7.8468e-07 prot_O43688 [extracellular] => Pi [cytosol] + sphinganine [cytosol]
   Genes: PLPP2

81. (No6)
   pmet_HMR_0746 [cytosol] + 7.8468e-07 prot_O14495 [extracellular] => Pi [cytosol] + sphinganine [cytosol]
   Genes: PLPP3

82. (No2)
   pmet_HMR_0744 [cytosol] + 0.0065053 prot_Q10586 [extracellular] => ADP [cytosol] + H+ [cytosol] + sphinganine-1-phosphate [cytosol]
   Genes: DBP

83. (No3)
   pmet_HMR_0744 [cytosol] + 0.0065053 prot_Q9NYA1 [extracellular] => ADP [cytosol] + H+ [cytosol] + sphinganine-1-phosphate [cytosol]
   Genes: SPHK1

84. (arm)
   H2O + sphingosine-1-phosphate => pmet_HMR_0783  (extracellular)
   Genes: PLPP1 or PLPP2 or PLPP3

85. (No1)
   7.8468e-07 prot_O14494 + pmet_HMR_0783 => Pi + sphingosine  (extracellular)
   Genes: PLPP1

86. (No2)
   7.8468e-07 prot_O43688 + pmet_HMR_0783 => Pi + sphingosine  (extracellular)
   Genes: PLPP2

87. (No3)
   7.8468e-07 prot_O14495 + pmet_HMR_0783 => Pi + sphingosine  (extracellular)
   Genes: PLPP3

88. (No1)
   glucosylceramide pool [Golgi apparatus] + UDP-galactose [Golgi apparatus] + 0.0015694 prot_Q9Y2A9 [extracellular] => H+ [Golgi apparatus] + LacCer pool [Golgi apparatus] + UDP [Golgi apparatus]
   Genes: B3GNT3

89. (No1)
   LacCer pool [Golgi apparatus] + UDP-galactose [Golgi apparatus] + 4444.44 prot_Q9NPC4 [extracellular] => globotriaosylceramide [Golgi apparatus] + H+ [Golgi apparatus] + UDP [Golgi apparatus]
   Genes: A4GALT

90. (No1)
   globotriaosylceramide [Golgi apparatus] + UDP-N-acetyl-D-galactosamine [Golgi apparatus] + 0.24582 prot_O75752 [extracellular] => globoside [Golgi apparatus] + H+ [Golgi apparatus] + UDP [Golgi apparatus]
   Genes: B3GALNT1

91. (No1)
   globoside [Golgi apparatus] + UDP-galactose [Golgi apparatus] + 5.4616e-08 prot_Q9Y2C3 [extracellular] => galactosylgloboside [Golgi apparatus] + H+ [Golgi apparatus] + UDP [Golgi apparatus]
   Genes: B3GALT5

92. (No1)
   galactosylgloboside [Golgi apparatus] + UDP-N-acetylglucosamine [Golgi apparatus] + 0.0015694 prot_Q9Y2A9 [extracellular] => glcnac-gal-globoside [Golgi apparatus] + H+ [Golgi apparatus] + UDP [Golgi apparatus]
   Genes: B3GNT3

93. (No1)
   glcnac-gal-globoside [Golgi apparatus] + UDP-galactose [Golgi apparatus] + 0.0015694 prot_Q9Y2A9 [extracellular] => gal-glcnac-gal-globoside [Golgi apparatus] + H+ [Golgi apparatus] + UDP [Golgi apparatus]
   Genes: B3GNT3

94. (arm)
   CMP-N-acetylneuraminate + galactosylgloboside => pmet_HMR_8155  (Golgi apparatus)
   Genes: ST3GAL1 or ST3GAL4 or ST3GAL2

95. (No1)
   8.6806e-06 prot_Q11201 [extracellular] + pmet_HMR_8155 [Golgi apparatus] => CMP [Golgi apparatus] + H+ [Golgi apparatus] + sialyl-galactosylgloboside [Golgi apparatus]
   Genes: ST3GAL1

96. (No2)
   0.00047081 prot_Q11206 [extracellular] + pmet_HMR_8155 [Golgi apparatus] => CMP [Golgi apparatus] + H+ [Golgi apparatus] + sialyl-galactosylgloboside [Golgi apparatus]
   Genes: ST3GAL4

97. (No3)
   8.6806e-06 prot_Q16842 [extracellular] + pmet_HMR_8155 [Golgi apparatus] => CMP [Golgi apparatus] + H+ [Golgi apparatus] + sialyl-galactosylgloboside [Golgi apparatus]
   Genes: ST3GAL2

98. (No1)
   globoside [Golgi apparatus] + N-acetylgalactosamine [Golgi apparatus] + 0.0015694 prot_Q9Y2A9 [extracellular] => beta-GalNAc-globoside [Golgi apparatus] + H2O [Golgi apparatus]
   Genes: B3GNT3

99. (No1)
   globoside [Golgi apparatus] + UDP-N-acetyl-D-galactosamine [Golgi apparatus] + 8.0051e-05 prot_Q8N5D6 [extracellular] => alpha-GalNAc-globoside [Golgi apparatus] + H+ [Golgi apparatus] + UDP [Golgi apparatus]
   Genes: GBGT1

100. (No1)
   globotriaosylceramide [Golgi apparatus] + UDP-galactose [Golgi apparatus] + 0.0015694 prot_Q9Y2A9 [extracellular] => galthcrm heparan sulfate [Golgi apparatus] + H+ [Golgi apparatus] + UDP [Golgi apparatus]
   Genes: B3GNT3

101. (No1)
   galthcrm heparan sulfate [Golgi apparatus] + UDP-galactose [Golgi apparatus] + 0.0015694 prot_Q9Y2A9 [extracellular] => galgalthcrm heparan sulfate [Golgi apparatus] + H+ [Golgi apparatus] + UDP [Golgi apparatus]
   Genes: B3GNT3

102. (No1)
   galgalthcrm heparan sulfate [Golgi apparatus] + UDP-galactose [Golgi apparatus] + 0.0015694 prot_Q9Y2A9 [extracellular] => galgalgalthcrm heparan sulfate [Golgi apparatus] + H+ [Golgi apparatus] + UDP [Golgi apparatus]
   Genes: B3GNT3

103. (No1)
   LacCer pool [Golgi apparatus] + UDP-N-acetyl-D-galactosamine [Golgi apparatus] + 3.0418e-08 prot_Q00973 [extracellular] => GA2 [Golgi apparatus] + H+ [Golgi apparatus] + UDP [Golgi apparatus]
   Genes: B4GALNT1

104. (No1)
   GA2 [Golgi apparatus] + UDP-galactose [Golgi apparatus] + 5.4616e-08 prot_O96024 [extracellular] => GA1 [Golgi apparatus] + H+ [Golgi apparatus] + UDP [Golgi apparatus]
   Genes: B3GALT4

105. (arm)
   CMP-N-acetylneuraminate + GA1 => pmet_HMR_8167  (Golgi apparatus)
   Genes: ST3GAL1 or ST3GAL4 or ST3GAL2

106. (No1)
   8.6806e-06 prot_Q11201 [extracellular] + pmet_HMR_8167 [Golgi apparatus] => CMP [Golgi apparatus] + GM1b [Golgi apparatus] + H+ [Golgi apparatus]
   Genes: ST3GAL1

107. (arm)
   CMP-N-acetylneuraminate + GM1b => pmet_HMR_8168  (Golgi apparatus)
   Genes: ST6GALNAC5 or ST6GALNAC4 or ST6GALNAC6

108. (No1)
   pmet_HMR_8168 [Golgi apparatus] + 0.00047081 prot_Q9BVH7 [extracellular] => CMP [Golgi apparatus] + GD1alpha [Golgi apparatus] + H+ [Golgi apparatus]
   Genes: ST6GALNAC5

109. (No2)
   pmet_HMR_8168 [Golgi apparatus] + 0.00047081 prot_Q9H4F1 [extracellular] => CMP [Golgi apparatus] + GD1alpha [Golgi apparatus] + H+ [Golgi apparatus]
   Genes: ST6GALNAC4

110. (No3)
   pmet_HMR_8168 [Golgi apparatus] + 0.00047081 prot_Q969X2 [extracellular] => CMP [Golgi apparatus] + GD1alpha [Golgi apparatus] + H+ [Golgi apparatus]
   Genes: ST6GALNAC6

111. (No2)
   0.00047081 prot_Q11206 [extracellular] + pmet_HMR_8167 [Golgi apparatus] => CMP [Golgi apparatus] + GM1b [Golgi apparatus] + H+ [Golgi apparatus]
   Genes: ST3GAL4

112. (No3)
   8.6806e-06 prot_Q16842 [extracellular] + pmet_HMR_8167 [Golgi apparatus] => CMP [Golgi apparatus] + GM1b [Golgi apparatus] + H+ [Golgi apparatus]
   Genes: ST3GAL2

113. (No1)
   CMP-N-acetylneuraminate [Golgi apparatus] + GA2 [Golgi apparatus] + 0.00047081 prot_Q9UJ37 [extracellular] => CMP [Golgi apparatus] + GM2alpha [Golgi apparatus] + H+ [Golgi apparatus]
   Genes: ST6GALNAC2

114. (No1)
   GM2alpha [Golgi apparatus] + UDP-galactose [Golgi apparatus] + 0.0015694 prot_Q9Y2A9 [extracellular] => GM1alpha [Golgi apparatus] + H+ [Golgi apparatus] + UDP [Golgi apparatus]
   Genes: B3GNT3

115. (No1)
   CMP-N-acetylneuraminate [Golgi apparatus] + LacCer pool [Golgi apparatus] + 0.45929 prot_Q9UNP4 [extracellular] => CMP [Golgi apparatus] + GM3 [Golgi apparatus] + H+ [Golgi apparatus]
   Genes: ST3GAL5

116. (No1)
   CMP-N-acetylneuraminate [Golgi apparatus] + GM3 [Golgi apparatus] + 0.016033 prot_Q92185 [extracellular] => CMP [Golgi apparatus] + GD3 [Golgi apparatus] + H+ [Golgi apparatus]
   Genes: ST8SIA1

117. HMR_8226
   acetyl-CoA + GD3 => 9-O-acetylated-GD3 + CoA  (Golgi apparatus)
   Genes: SLC33A1

118. (No1)
   CMP-N-acetylneuraminate [Golgi apparatus] + GD3 [Golgi apparatus] + 0.00047081 prot_O15466 [extracellular] => CMP [Golgi apparatus] + GT3 [Golgi apparatus] + H+ [Golgi apparatus]
   Genes: ST8SIA5

119. HMR_8228
   acetyl-CoA + GT3 => 9-O-acetylated-GT3 + CoA  (Golgi apparatus)
   Genes: SLC33A1

120. (No1)
   GT3 [Golgi apparatus] + UDP-N-acetyl-D-galactosamine [Golgi apparatus] + 3.0418e-08 prot_Q00973 [extracellular] => GT2 [Golgi apparatus] + H+ [Golgi apparatus] + UDP [Golgi apparatus]
   Genes: B4GALNT1

121. (No1)
   GD3 [Golgi apparatus] + UDP-N-acetyl-D-galactosamine [Golgi apparatus] + 3.0418e-08 prot_Q00973 [extracellular] => GD2 [Golgi apparatus] + H+ [Golgi apparatus] + UDP [Golgi apparatus]
   Genes: B4GALNT1

122. (No1)
   GD2 [Golgi apparatus] + UDP-galactose [Golgi apparatus] + 5.4616e-08 prot_O96024 [extracellular] => GD1b [Golgi apparatus] + H+ [Golgi apparatus] + UDP [Golgi apparatus]
   Genes: B3GALT4

123. (arm)
   CMP-N-acetylneuraminate + GD1b => pmet_HMR_8189  (Golgi apparatus)
   Genes: ST3GAL1 or ST3GAL4 or ST3GAL2

124. (No1)
   8.6806e-06 prot_Q11201 [extracellular] + pmet_HMR_8189 [Golgi apparatus] => CMP [Golgi apparatus] + GT1b [Golgi apparatus] + H+ [Golgi apparatus]
   Genes: ST3GAL1

Subsystem: Sphingolipid metabolism